One subsystem of EMBL GEMs Prevotella disiens JCM 6334 ATCC 29426, a genome-scale metabolic model of Prevotella disiens JCM 6334 ATCC 29426: 79 reactions and 27 genes.
The model file names no subsystems; reactions are grouped by the subsystem or pathway that their identifiers have in BiGG, VMH, KEGG or MetaCyc, so a group may be only a fragment of its pathway.

reaction | equation | compartment | EC | gene rule | PMID
Adenylate kinase | AMP + ATP <-> 2 ADP | cytosol | 2.7.4.3 | DYI03_RS03030 | -
Adentylate kinase (GTP) | AMP + GTP <-> ADP + GDP | cytosol | 2.7.4.4 | DYI03_RS03030 or gmk | -
Ap4A synthetase | 2 ATP + H+ -> P1,P4-Bis(5'-adenosyl) tetraphosphate + Diphosphate | cytosol | 2.7.7 | lysS | -
Ap4A hydrolase | P1,P4-Bis(5'-adenosyl) tetraphosphate + H2O -> 2 ADP + 2 H+ | cytosol | 3.6.1.41 | - | -
ATP amine hydrolysis (spontaneous) | ATP + H+ + H2O -> ITP + Ammonium | cytosol | 3.5.4.18 | none (spontaneous) | -
Adentylate kinase (ITP) | AMP + ITP <-> ADP + IDP | cytosol | - | DYI03_RS03030 | -
Nucleoside triphosphate pyrophosphorylase (itp) | H2O + ITP -> H+ + IMP + Diphosphate | cytosol | 3.6.1.8 | DYI03_RS09060 or mazG | -
5'-nucleotidase (IMP) | H2O + IMP -> Inosine + Phosphate | cytosol | 3.1.3.5 | DYI03_RS03290 or surE | -
Purine-nucleoside phosphorylase (Inosine) | Inosine + Phosphate <-> Hypoxanthine + Alpha-D-Ribose 1-phosphate | cytosol | 2.4.2.15 | DYI03_RS12740 | -
Hypoxanthine phosphoribosyltransferase (Hypoxanthine) | Hypoxanthine + 5-Phospho-alpha-D-ribose 1-diphosphate -> IMP + Diphosphate | cytosol | 2.4.2.8 | hpt | -
Purine-nucleoside phosphorylase (Deoxyinosine) | Deoxyinosine + Phosphate <-> 2-Deoxy-D-ribose 1-phosphate + Hypoxanthine | cytosol | 2.4.2.4 | DYI03_RS12740 | -
Deoxyuridine phosphorylase | Deoxyuridine + Phosphate <-> 2-Deoxy-D-ribose 1-phosphate + Uracil | cytosol | 2.4.2.4 | DYI03_RS12740 | -
Purine-nucleoside phosphorylase (Deoxyadenosine) | Deoxyadenosine + Phosphate <-> 2-Deoxy-D-ribose 1-phosphate + Adenine | cytosol | 2.4.2.1 | DYI03_RS12740 | -
Purine-nucleoside phosphorylase (Deoxyguanosine) | Deoxyguanosine + Phosphate <-> 2-Deoxy-D-ribose 1-phosphate + Guanine | cytosol | 2.4.2.4 | DYI03_RS12740 | -
Guanine phosphoribosyltransferase | Guanine + 5-Phospho-alpha-D-ribose 1-diphosphate -> GMP + Diphosphate | cytosol | 2.4.2.8 | hpt or DYI03_RS00585 | -
Guanylate kinase (GMP:ATP) | ATP + GMP <-> ADP + GDP | cytosol | 2.7.4.8 | gmk | -
5'-nucleotidase (GMP) | GMP + H2O -> Guanosine + Phosphate | cytosol | 3.1.3.5 | DYI03_RS03290 or DYI03_RS07755 or surE | -
Purine-nucleoside phosphorylase (Guanosine) | Guanosine + Phosphate <-> Guanine + Alpha-D-Ribose 1-phosphate | cytosol | 2.4.2.15 | DYI03_RS12740 | -
Purine-nucleoside phosphorylase (Adenosine) | Adenosine + Phosphate <-> Adenine + Alpha-D-Ribose 1-phosphate | cytosol | 2.4.2.1 | DYI03_RS12740 | -
Adenine phosphoribosyltransferase | Adenine + 5-Phospho-alpha-D-ribose 1-diphosphate -> AMP + Diphosphate | cytosol | 2.4.2.8 | DYI03_RS00585 | -
Purine-nucleoside phosphorylase (Xanthosine) | Phosphate + Xanthosine <-> Alpha-D-Ribose 1-phosphate + Xanthine | cytosol | 2.4.2.1 | DYI03_RS12740 | -
Xanthine phosphoribosyltransferase | 5-Phospho-alpha-D-ribose 1-diphosphate + Xanthine -> Diphosphate + Xanthosine 5'-phosphate | cytosol | 2.4.2.8 | xpt | -
5'-nucleotidase (XMP) | H2O + Xanthosine 5'-phosphate -> Phosphate + Xanthosine | cytosol | 3.1.3.5 | DYI03_RS03290 or DYI03_RS07755 or surE | -
Uracil phosphoribosyltransferase | 5-Phospho-alpha-D-ribose 1-diphosphate + Uracil -> Diphosphate + UMP | cytosol | 2.4.2.9 | upp | -
5'-nucleotidase (UMP) | H2O + UMP -> Phosphate + Uridine | cytosol | 3.1.3.5 | DYI03_RS03290 or DYI03_RS07755 or surE | -
Uridine kinase  ATPUridine | ATP + Uridine -> ADP + H+ + UMP | cytosol | 2.7.1.48 | udk | -
UMP kinase | ATP + UMP <-> ADP + UDP | cytosol | 2.7.4.4 | cmk or WP_036859308.1 | -
Uridine kinase (GTP:Uridine) | GTP + Uridine -> GDP + H+ + UMP | cytosol | 2.7.1.48 | udk | -
Cytosine deaminase | Cytosine + H+ + H2O -> Ammonium + Uracil | cytosol | 3.5.4.1 | WP_025064758.1 | -
Cytidylate kinase (CMP) | ATP + CMP <-> ADP + CDP | cytosol | 2.7.4.25 | cmk | -
Ribonucleoside-diphosphate reductase (CDP) | CDP + Reduced thioredoxin -> DCDP + H2O + Oxidized thioredoxin | cytosol | 1.17.4.1 | DYI03_RS03380 | -
Cytidylate kinase (dCMP) | ATP + DCMP <-> ADP + DCDP | cytosol | 2.7.4.25 | cmk | -
GTP amine hydrolysis (spontaneous) | GTP + H+ + H2O -> Ammonium + XTP | cytosol | - | none (spontaneous) | -
Nucleoside triphosphate pyrophosphorylase (xtp) | H2O + XTP -> H+ + Diphosphate + Xanthosine 5'-phosphate | cytosol | 3.6.1.66 | DYI03_RS09060 | -
Malonic semialdehyde reductase | H+ + Malonate semialdehyde + NADPH -> 3-Hydroxypropanoate + NADP+ | cytosol | 1.1.1.298 | DYI03_RS12520 | -
Nucleoside-diphosphate kinase (ATP:UDP) | ATP + UDP <-> ADP + UTP | cytosol | 2.7.4.6 | - | -
Nucleoside triphosphate pyrophosphorylase (utp) | H2O + UTP -> H+ + Diphosphate + UMP | cytosol | 3.6.1.8 | mazG | -
Ribonucleoside triphosphate reductase  UTP | Reduced thioredoxin + UTP -> DUTP + H2O + Oxidized thioredoxin | cytosol | 1.17.4.2 | nrdD | -
DUTP diphosphatase | DUTP + H2O -> DUMP + H+ + Diphosphate | cytosol | 3.6.1.23 | dut | -
5'-nucleotidase (dUMP) | DUMP + H2O -> Deoxyuridine + Phosphate | cytosol | 3.1.3.89 | DYI03_RS07755 or surE | -
Deoxyuridine kinase (ATP:Deoxyuridine) | ATP + Deoxyuridine -> ADP + DUMP + H+ | cytosol | 2.7.1.21 | DYI03_RS04260 | -
Thymidylate synthase | DUMP + 5,10-Methylenetetrahydrofolate -> 7,8-Dihydrofolate + DTMP | cytosol | 2.1.1.45 | DYI03_RS05135 | -
DTMP kinase | ATP + DTMP <-> ADP + DTDP | cytosol | 2.7.4.9 | - | -
Nucleoside-diphosphate kinase (ATP:dTDP) | ATP + DTDP <-> ADP + DTTP | cytosol | 2.7.4.6 | - | -
Nucleoside triphosphate pyrophosphorylase (dttp) | DTTP + H2O -> DTMP + H+ + Diphosphate | cytosol | 3.6.1.19 | mazG | -
5'-nucleotidase (dTMP) | DTMP + H2O -> Phosphate + Thymidine | cytosol | 3.1.3.89 | DYI03_RS07755 or surE | -
Thymidine kinase (ATP:thymidine) | ATP + Thymidine -> ADP + DTMP + H+ | cytosol | 2.7.1.21 | DYI03_RS04260 | -
Uridylate kinase (dUMP) | ATP + DUMP <-> ADP + DUDP | cytosol | 2.7.4.9 | cmk | -
Nicotinate-nucleotide adenylyltransferase | ATP + H+ + Nicotinate D-ribonucleotide <-> Deamino-NAD+ + Diphosphate | cytosol | 2.7.7.18 | nadD or DYI03_RS00480 | -
5'-nucleotidase (CMP) | CMP + H2O -> Cytidine + Phosphate | cytosol | 3.1.3.91 | DYI03_RS03290 or DYI03_RS07755 or surE | -
Cytidine deaminase | Cytidine + H+ + H2O -> Ammonium + Uridine | cytosol | 3.5.4.5 | cdd | -
ATP:cytidine 5'-phosphotransferase | ATP + Cytidine -> ADP + CMP + H+ | cytosol | 2.7.1.48 | udk | -
Cytidine kinase (GTP) | Cytidine + GTP -> CMP + GDP + H+ | cytosol | 2.7.1.48 | udk | -
5'-nucleotidase (AMP) | AMP + H2O -> Adenosine + Phosphate | cytosol | 3.1.3.5 | DYI03_RS03290 or DYI03_RS07755 or surE | -
Adenosine kinase | Adenosine + ATP -> ADP + AMP + H+ | cytosol | 2.7.1.74 | DYI03_RS11590 or DYI03_RS03030 | -
Nucleoside-triphosphatase (GTP) | GTP + H2O -> GDP + H+ + Phosphate | cytosol | 3.6.5.6 | DYI03_RS09060 | -
Nucleoside-triphosphatase (CTP) | CTP + H2O -> CDP + H+ + Phosphate | cytosol | 3.6.1.5 | DYI03_RS09060 | -
Nucleoside triphosphate pyrophosphorylase (gtp) | GTP + H2O -> GMP + H+ + Diphosphate | cytosol | 3.6.1.8 | mazG | -
Nucleoside triphosphate pyrophosphorylase (ctp) | CTP + H2O -> CMP + H+ + Diphosphate | cytosol | 3.6.1.8 | mazG | -
Nucleoside triphosphate pyrophosphorylase (atp) | ATP + H2O -> AMP + H+ + Diphosphate | cytosol | 3.6.1.8 | mazG | -
Ribonucleoside-diphosphate reductase (ADP) | ADP + Reduced thioredoxin -> DADP + H2O + Oxidized thioredoxin | cytosol | 1.17.4.1 | DYI03_RS03380 | -
Deoxyadenylate kinase | ATP + DAMP <-> ADP + DADP | cytosol | 2.7.4.3 | DYI03_RS03030 | -
Ribonucleoside-diphosphate reductase (GDP) | GDP + Reduced thioredoxin -> DGDP + H2O + Oxidized thioredoxin | cytosol | 1.17.4.1 | DYI03_RS03380 | -
Deoxyguanylate kinase (dGMP:ATP) | ATP + DGMP <-> ADP + DGDP | cytosol | 2.7.4.8 | gmk | -
Nucleoside-diphosphate kinase (ATP:dGDP) | ATP + DGDP <-> ADP + DGTP | cytosol | 2.7.4.6 | - | -
Nucleoside triphosphate pyrophosphorylase (dgtp) | DGTP + H2O -> DGMP + H+ + Diphosphate | cytosol | 3.6.1.19 | mazG | -
5'-nucleotidase (dGMP) | DGMP + H2O -> Deoxyguanosine + Phosphate | cytosol | 3.1.3.89 | DYI03_RS07755 or surE | -
Ribonucleoside-diphosphate reductase (UDP) | Reduced thioredoxin + UDP -> DUDP + H2O + Oxidized thioredoxin | cytosol | 1.17.4.1 | DYI03_RS03380 | -
Ribonucleoside triphosphate reductase  ATP | ATP + Reduced thioredoxin -> DATP + H2O + Oxidized thioredoxin | cytosol | 1.17.4.2 | nrdD | -
DATP amine hydrolysis (spontaneous) | DATP + H+ + H2O -> DITP + Ammonium | cytosol | - | none (spontaneous) | -
Nucleoside triphosphate pyrophosphorylase (ditp) | DITP + H2O -> DIMP + H+ + Diphosphate | cytosol | 3.6.1.66 | DYI03_RS09060 or mazG | -
5'-nucleotidase (dIMP) | DIMP + H2O -> Deoxyinosine + Phosphate | cytosol | - | surE | -
Nucleoside triphosphate pyrophosphorylase (datp) | DATP + H2O -> DAMP + H+ + Diphosphate | cytosol | 3.6.1.19 | mazG | -
5'-nucleotidase (dAMP) | DAMP + H2O -> Deoxyadenosine + Phosphate | cytosol | 3.1.3.89 | DYI03_RS07755 or surE | -
Ribonucleoside triphosphate reductase  GTP | GTP + Reduced thioredoxin -> DGTP + H2O + Oxidized thioredoxin | cytosol | 1.17.4.2 | nrdD | -
Ribonucleoside triphosphate reductase  CTP | CTP + Reduced thioredoxin -> DCTP + H2O + Oxidized thioredoxin | cytosol | 1.17.4.2 | nrdD | -
Nucleoside triphosphate pyrophosphorylase (dctp) | DCTP + H2O -> DCMP + H+ + Diphosphate | cytosol | 3.6.1.65 | mazG | -
5'-nucleotidase (dCMP) | DCMP + H2O -> Deoxycytidine + Phosphate | cytosol | 3.1.3.89 | DYI03_RS07755 or surE | -
Deoxycytidine deaminase | Deoxycytidine + H+ + H2O -> Deoxyuridine + Ammonium | cytosol | 3.5.4.5 | cdd | -

Subsystem: Nucleotide Salvage Pathway